One subsystem of AGORA2 Escherichia coli KTE36, a genome-scale metabolic model of Escherichia coli KTE36, version 2.01: 5 reactions and 4 genes.

- Dimethylallyl diphosphate + Isopentenyl diphosphate -> Geranyl diphosphate + Diphosphate in the cytosol. Dimethylallyltranstransferase (EC 2.5.1.1), encoded by unknown genes and WG3_RS00445 and WG3_RS15770.
- Geranyl diphosphate + Isopentenyl diphosphate -> Farnesyl diphosphate + Diphosphate in the cytosol. Geranyltranstransferase (EC 2.5.1.10), encoded by (WG3_RS15770 and WG3_RS00445 and unknown genes or WG3_RS15770.
- Farnesyl diphosphate + Isopentenyl diphosphate -> 2-trans,6-trans,10-trans-geranylgeranyl diphosphate(3-) + Diphosphate in the cytosol. Farnesyltranstransferase (EC 2.5.1.29), encoded by WG3_RS00445.
- Farnesyl diphosphate + Isopentenyl diphosphate -> Diphosphate + trans,trans,cis-Geranylgeranyl diphosphate in the cytosol. Farnesyltranstransferase (Trans, Trans, Cis-Geranylgeranyl Diphosphate-Generating) (EC 2.5.1.-), encoded by WG3_RS22560.
- H+ + NADH + O2 + squalene -> (S)-2,3-epoxysqualene + H2O + NAD+ in the cytosol. Squalene epoxidase (nad[c]), encoded by WP_001361705.1.

Subsystem: Cholesterol metabolism